Nicotinate and nicotinamide metabolism in Acinetobacter baumannii strain 470.3354
Subsystem of iCN718 strain model 470.3354, a genome-scale metabolic model of Acinetobacter baumannii strain 470.3354. It holds 18 reactions and 16 genes.

- L-Aspartate + Fumarate => H+ + Iminoaspartate + Succinate in the cytosol. L-aspartate oxidase (EC 1.5.99), encoded by ABAYE0935.
- Dihydroxyacetone phosphate + Iminoaspartate => 2 H2O + Phosphate + Quinolinate in the cytosol. Quinolinate synthase (EC 2.5.1.72), encoded by ABAYE3104.
- 2 H+ + 5-Phospho-alpha-D-ribose 1-diphosphate + Quinolinate => CO2 + Nicotinate D-ribonucleotide + Diphosphate in the cytosol. Nicotinate-nucleotide diphosphorylase (carboxylating) (EC 2.4.2.19), encoded by ABAYE3823.
- H2O + Nicotinate D-ribonucleotide => Nicotinate D-ribonucleoside + Phosphate in the cytosol. 5'-nucleotidase (EC 3.1.3.-, 3.1.3.5), encoded by ABAYE1047 or ABAYE1886.
- Nicotinate D-ribonucleotide + Diphosphate => H+ + Nicotinate + 5-Phospho-alpha-D-ribose 1-diphosphate in the cytosol. NAPRTase (rev) (EC 2.4.2.11), encoded by ABAYE0102.
- ATP C10H12N5O13P3 + H+ + Nicotinate D-ribonucleotide => Deamino-NAD+ + Diphosphate in the cytosol. Nicotinate-nucleotide adenylyltransferase (EC 2.7.7.1, 2.7.7.18), encoded by ABAYE0916 or ABAYE0916.
- ATP C10H12N5O13P3 + Deamino-NAD+ + L-Glutamine + H2O => AMP C10H12N5O7P + L-Glutamate + H+ + NAD+ + Diphosphate in the cytosol. Nicotinate-mononucleotide adenylyltransferase (EC 6.3.5.1), encoded by ABAYE2955.
- Deamino-NAD+ + H2O <=> AMP C10H12N5O7P + 2 H+ + Nicotinate D-ribonucleotide in the cytosol. Deamino-NAD+ nucleotidohydrolase (EC 3.6.1.22, 3.6.1.9), encoded by ABAYE2666.
- L-Aspartate + NAD+ <=> 2 H+ + Iminoaspartate + NADH in the cytosol. L-aspartate oxidase (EC 1.4.1.21), encoded by ABAYE2838.
- L-Aspartate + NADP+ <=> 2 H+ + Iminoaspartate + NADPH in the cytosol. L-aspartate oxidase (EC 1.4.1.21), encoded by ABAYE2838.
- L-Aspartate + O2 => Hydrogen peroxide + H+ + Iminoaspartate in the cytosol. L-aspartate oxidase (EC 1.4.3.16), encoded by ABAYE0935.
- H2O + Nicotinamide => Nicotinate + Ammonium in the cytosol. Nicotinamidase (EC 3.5.1.19), encoded by ABAYE0059.
- ATP C10H12N5O13P3 + NAD+ => ADP C10H12N5O10P2 + H+ + NADP+ in the cytosol. NAD kinase (EC 2.7.1.23), encoded by ABAYE1199.
- 2 H+ [extracellular space] + NADH [cytosol] + NADP+ [cytosol] => 2 H+ [cytosol] + NAD+ [cytosol] + NADPH [cytosol]. NAD(P) transhydrogenase (EC 1.6.1.1), encoded by ABAYE1147.
- H2O + NAD+ => AMP C10H12N5O7P + 2 H+ + NMN C11H14N2O8P in the cytosol. NAD diphosphatase (EC 3.6.1.22, 3.6.1.9), encoded by ABAYE2666.
- H2O + NMN C11H14N2O8P => Phosphate + N Ribosylnicotinamide C11H15N2O5 in the cytosol. Nicotinamide ribonucleotide phosphohydrolase (EC 3.1.3.-, 3.1.3.5), encoded by ABAYE1047 or ABAYE1886.
- ATP C10H12N5O13P3 + H+ + NMN C11H14N2O8P => NAD+ + Diphosphate in the cytosol. Nicotinamide-nucleotide adenylyltransferase (EC 2.7.7.1, 2.7.7.18), encoded by ABAYE0916 or ABAYE0916.
- NADH + NADP+ => H+ + NAD+ + NADPH in the cytosol. THD1, encoded by ABAYE3191 and ABAYE3192 and ABAYE3193. Closed in the default model.

Genes: ABAYE0935, ABAYE3104, ABAYE3823, ABAYE1047, ABAYE1886, ABAYE0102, ABAYE0916, ABAYE2955, ABAYE0059, ABAYE1199, ABAYE1147, ABAYE2838, ABAYE2666, ABAYE3191, ABAYE3192, ABAYE3193